One subsystem of iEde2091 (ssbio/E_dermatitidis_model), a genome-scale metabolic model of an organism or community that the file does not name: 3 reactions.
The model file names no subsystems; reactions are grouped by the subsystem or pathway that their identifiers have in BiGG, VMH, KEGG or MetaCyc, so a group may be only a fragment of its pathway.

1. ATP:D-glucose 6-phosphotransferase
   ATP + D-Glucose => ADP + D-glucose-6-phosphate  (cytosol)

2. 1D-myo-inositol-3-phosphate lyase (isomerizing)
   D-glucose-6-phosphate <=> Inositol 3-phosphate  (cytosol)

3. dTDP-6-deoxy-L-mannose:NADP+ 4-oxidoreductase
   NADP + dTDP-rhamnose <=> H+ + NADPH + dTDP-4-oxo-L-rhamnose  (cytosol)

Subsystem: Streptomycin biosynthesis